Galactose metabolism in an organism or community that the file does not name
Subsystem of AAA028E20 (joshamilton/Hamilton_acI_2017), a genome-scale metabolic model of an organism or community that the file does not name. It holds 3 reactions and 3 genes.
The model file names no subsystems; reactions are grouped by the subsystem or pathway that their identifiers have in BiGG, VMH, KEGG or MetaCyc, so a group may be only a fragment of its pathway.

1. ATP:D-galactose 1-phosphotransferase, EC 2.7.1.6
   Galactose ⇌ D-Galactose 1-phosphate  (cytosol)
   Genes: AAA028E20_CDS_1681

2. ATP:D-tagatose-6-phosphate 1-phosphotransferase, EC 2.7.1.11, 2.7.1.144, 2.7.1.56
   D-Tagatose 6-phosphate ⇌ D-Tagatose 1,6-biphosphate  (cytosol)
   Genes: AAA028E20_CDS_1115

3. UDPglucose 4-epimerase, EC 5.1.3.2
   UDP-glucose ⇌ UDP-galactose  (cytosol)
   Genes: AAA028E20_CDS_1467